A KEGG organism pathway
Organism: Jeotgalibaca sp. MA1X17-3 (Prokaryotes > Bacteria > Bacilli > Jeotgalibaca)
Genes are placed on KEGG's reference pathway by orthology. The organism may not use every step.

Reactions
Pyruvate + Thiamin diphosphate => 2-(alpha-Hydroxyethyl)thiamine diphosphate. Pyruvate + Thiamin diphosphate <=> 2-(alpha-Hydroxyethyl)thiamine diphosphate + CO2 (R00014, EC 1.2.4.1). Catalysed by pyruvate dehydrogenase E1 component subunit alpha: pdhA (LZ578_02660), pdhA (LZ578_08160); pyruvate dehydrogenase E1 component subunit beta: LZ578_02665, LZ578_08155.
2-(alpha-Hydroxyethyl)thiamine diphosphate + Enzyme N6-(lipoyl)lysine <=> [Dihydrolipoyllysine-residue acetyltransferase] S-acetyldihydrolipoyllysine + Thiamin diphosphate (R03270, EC 1.2.4.1). Catalysed by pyruvate dehydrogenase E1 component subunit alpha: pdhA; pyruvate dehydrogenase E1 component subunit beta: LZ578_02665, LZ578_08155.
[Dihydrolipoyllysine-residue acetyltransferase] S-acetyldihydrolipoyllysine => Acetyl-CoA + Enzyme N6-(dihydrolipoyl)lysine. Acetyl-CoA + Enzyme N6-(dihydrolipoyl)lysine <=> CoA + [Dihydrolipoyllysine-residue acetyltransferase] S-acetyldihydrolipoyllysine (R02569, EC 2.3.1.12). Catalysed by pyruvate dehydrogenase E2 component (dihydrolipoyllysine-residue acetyltransferase): LZ578_02670, LZ578_08150.
Glycine + Lipoylprotein <=> [Protein]-S8-aminomethyldihydrolipoyllysine + CO2 (R03425, EC 1.4.4.2). Catalysed by glycine cleavage system P protein (glycine dehydrogenase) subunit 1: gcvPA (LZ578_05170).
[Protein]-S8-aminomethyldihydrolipoyllysine + Tetrahydrofolate <=> Dihydrolipoylprotein + 5,10-Methylenetetrahydrofolate + Ammonia (R04125, EC 2.1.2.10). Catalysed by glycine cleavage system T protein (aminomethyltransferase): gcvT (LZ578_05160).
Lipoylprotein <=> Enzyme N6-(lipoyl)lysine. Lipoylprotein + Lipoyl-carrier protein E2 <=> Glycine cleavage system H + Enzyme N6-(lipoyl)lysine (R12426, EC 2.3.1.200). Catalysed by lipoyl amidotransferase: LZ578_01855.
(R)-Lipoate => Lipoyl-AMP. ATP + (R)-Lipoate <=> Diphosphate + Lipoyl-AMP (R07770, EC 6.3.1.20). Catalysed by lipoate---protein ligase: LZ578_09210.
Octanoic acid => [Lipoyl-carrier protein E2]-N6-octanoyl-L-lysine. ATP + Octanoic acid + Lipoyl-carrier protein E2 <=> [Lipoyl-carrier protein E2]-N6-octanoyl-L-lysine + AMP + Diphosphate (R12429, EC 6.3.1.20). Catalysed by lipoate---protein ligase: LZ578_09210.
(R)-Lipoate => Lipoylprotein. ATP + (R)-Lipoate + Glycine cleavage system H <=> Lipoylprotein + AMP + Diphosphate (R12433, EC 6.3.1.20). Catalysed by lipoate---protein ligase: LZ578_09210.
Dihydrolipoate => Dihydrolipoyl-AMP. ATP + Dihydrolipoate <=> Dihydrolipoyl-AMP + Diphosphate (R12434). Catalysed by lipoate---protein ligase: LZ578_09210.
(R)-Lipoate => Enzyme N6-(lipoyl)lysine. ATP + (R)-Lipoate + Lipoyl-carrier protein E2 <=> Enzyme N6-(lipoyl)lysine + AMP + Diphosphate (R12449, EC 6.3.1.20). Catalysed by lipoate---protein ligase: LZ578_09210.

Other genes on the map
gcvH (LZ578_05165): glycine cleavage system protein GcvH [K02437]

Name of this pathway: Lipoic acid metabolism - Jeotgalibaca sp. MA1X17-3
KEGG pathway jem00785
Class: Metabolism > Metabolism of cofactors and vitamins
